One subsystem of 1977873.0 (lanl/friendlyNets), a genome-scale metabolic model of Acinetobacter sp. ANC 3813: 41 reactions and 30 genes.
The model file names no subsystems; reactions are grouped by the subsystem or pathway that their identifiers have in BiGG, VMH, KEGG or MetaCyc, so a group may be only a fragment of its pathway.

1. ATP:CMP phosphotransferase, EC 2.7.4.14, 2.7.4.25
   CMP + ATP + H+ <=> CDP + ADP  (cytosol)
   Genes: WP_086214121.1

2. 2'-Deoxycytidine diphosphate:oxidized-thioredoxin 2'-oxidoreductase, EC 1.17.4.1
   CDP + trdrd => H2O + dCDP + trdox  (cytosol)
   Genes: WP_086212667.1 or WP_086212668.1

3. ATP:dCDP phosphotransferase, EC 2.7.4.6
   dCDP + ATP <=> dCTP + ADP  (cytosol)
   Genes: WP_086179247.1

4. dCTP aminohydrolase, EC 3.5.4.13
   H2O + H+ + dCTP => NH3 + dUTP  (cytosol)
   Genes: WP_065993652.1

5. ATP:dUDP phosphotransferase, EC 2.7.4.6
   dUDP + ATP <=> dUTP + ADP  (cytosol)
   Genes: WP_086179247.1

6. dUTP nucleotidohydrolase, EC 3.6.1.19, 3.6.1.23
   H2O + dUTP => PPi + 2 H+ + dUMP  (cytosol)
   Genes: WP_086213540.1

7. ATP:dUMP phosphotransferase, EC 2.7.4.4, 2.7.4.9
   dUMP + ATP + H+ <=> ADP + dUDP  (cytosol)
   Genes: WP_086212360.1

8. 2'-Deoxyuridine 5'-monophosphate phosphohydrolase, EC 3.1.3.5
   H2O + dUMP => Deoxyuridine + Phosphate  (cytosol)
   Genes: WP_086211415.1 or WP_086212285.1 or WP_086212801.1 or WP_086212285.1

9. 5,10-Methylenetetrahydrofolate:dUMP C-methyltransferase, EC 2.1.1.45
   5-10-Methylenetetrahydrofolate + dUMP => dTMP + Dihydrofolate  (cytosol)
   Genes: WP_086212899.1

10. Thymidylate 5'-phosphohydrolase, EC 3.1.3.35, 3.1.3.5
   dTMP + H2O => Phosphate + Thymidine  (cytosol)
   Genes: WP_086211415.1 or WP_086212285.1 or WP_086212801.1

11. ATP:dTMP phosphotransferase, EC 2.7.4.12, 2.7.4.13, 2.7.4.9
   ATP + H+ + dTMP <=> ADP + dTDP  (cytosol)
   Genes: WP_086212360.1

12. ATP:dTDP phosphotransferase, EC 2.7.4.6
   ATP + dTDP <=> ADP + TTP  (cytosol)
   Genes: WP_086179247.1

13. ATP:dCMP phosphotransferase, EC 2.7.4.14, 2.7.4.25
   dCMP + ATP + H+ <=> ADP + dCDP  (cytosol)
   Genes: WP_086214121.1

14. NADPH:oxidized-thioredoxin oxidoreductase, EC 1.6.4.5, 1.8.1.9
   NADPH + H+ + trdox <=> NADP + trdrd  (cytosol)
   Genes: WP_086213552.1

15. 2'-Deoxyuridine 5'-diphosphate:oxidized-thioredoxin 2'-oxidoreductase, EC 1.17.4.1
   UDP + trdrd => H2O + dUDP + trdox  (cytosol)
   Genes: WP_086212667.1 or WP_086212668.1

16. ATP:CDP phosphotransferase, EC 2.7.4.6
   ATP + CDP <=> ADP + CTP  (cytosol)
   Genes: WP_086179247.1

17. CTP aminohydrolase, EC 3.5.4.13
   H2O + CTP + H+ => NH3 + UTP  (cytosol)
   Genes: WP_065993652.1

18. Uridine triphosphate pyrophosphohydrolase, EC 3.6.1.19, 3.6.1.8
   H2O + UTP => PPi + 2 H+ + UMP  (cytosol)
   Genes: WP_086212827.1

19. Uridine 5'-monophosphate phosphohydrolase, EC 3.1.3.5
   H2O + UMP => Uridine + Phosphate  (cytosol)
   Genes: WP_086211415.1 or WP_086212285.1 or WP_086212801.1

20. ATP:UMP phosphotransferase, EC 2.7.4.14, 2.7.4.22, 2.7.4.4
   ATP + H+ + UMP <=> ADP + UDP  (cytosol)
   Genes: WP_086211941.1

21. UTP:L-glutamine amido-ligase (ADP-forming), EC 6.3.4.2
   H2O + ATP + L-Glutamine + UTP => ADP + Phosphate + L-Glutamate + CTP + 2 H+  (cytosol)
   Genes: WP_086213382.1

22. CTP diphosphohydrolase (diphosphate-forming), EC 3.6.1.-, 3.6.1.65, 3.6.1.8
   H2O + CTP => PPi + CMP + 2 H+  (cytosol)
   Genes: WP_086212827.1

23. UTP:ammonia ligase(ADP-forming), EC 6.3.4.2
   ATP + NH3 + UTP => ADP + Phosphate + CTP + 2 H+  (cytosol)
   Genes: WP_086213382.1

24. ATP:UDP phosphotransferase, EC 2.7.4.6
   ATP + UDP <=> ADP + UTP  (cytosol)
   Genes: WP_086179247.1

25. ATP:2'-deoxy-5-hydroxymethylcytidine-5'-diphosphate phosphotransferase, EC 2.7.4.6
   2'-Deoxy-5-hydroxymethylcytidine-5'-diphosphate + ATP => 2'-Deoxy-5-hydroxymethylcytidine-5'-triphosphate + ADP  (cytosol)
   Genes: WP_086179247.1

26. 2'-Deoxycytidine 5'-monophosphate phosphohydrolase, EC 3.1.3.-, 3.1.3.5
   H2O + dCMP => Deoxycytidine + Phosphate  (cytosol)
   Genes: WP_086211415.1 or WP_086212801.1 or WP_086212285.1

27. Cytosine aminohydrolase, EC 3.5.4.1
   Cytosine + H2O + H+ => Uracil + NH3  (cytosol)
   Genes: WP_086211192.1 or WP_086211755.1

28. UMP:diphosphate phospho-alpha-D-ribosyltransferase, EC 2.4.2.9
   Uracil + PRPP => PPi + H+ + UMP  (cytosol)
   Genes: WP_086212651.1

29. uracil,FMNH2:oxygen oxidoreductase (uracil hydroxylating, ring-opening), EC 1.14.99.46
   O2 + Uracil + FMNH2 => FMN + (2Z)-3-(carbamoylamino)prop-2-eneperoxoic acid  (cytosol)
   Genes: WP_086212339.1

30. (Z)-3-ureidoacrylate-peracid amidohydrolase, EC 3.5.1.-, 3.5.1.110
   (2Z)-3-(carbamoylamino)prop-2-eneperoxoic acid + H2O <=> (2Z)-3-aminoprop-2-eneperoxoic acid + H+ + Carbamate  (cytosol)
   Genes: WP_086212338.1

31. Ureidoacrylate amidohydrolase, EC 3.5.1.110
   (2Z)-3-(carbamoylamino)prop-2-enoate + H2O <=> Carbamate + (2Z)-3-aminoprop-2-enoate + H+  (cytosol)
   Genes: WP_086212338.1

32. R09982
   (2Z)-3-aminoprop-2-enoate => (2Z)-3-aminoprop-2-eneperoxoic acid  (cytosol)
   Genes: WP_086212337.1

33. R09983, EC 3.5.1.-
   H2O + H+ + (2Z)-3-aminoprop-2-enoate => NH3 + 3-Oxopropanoate  (cytosol)
   Genes: WP_086212340.1

34. Orotidine-5'-phosphate:diphosphate phospho-alpha-D-ribosyl-transferase, EC 2.4.2.10
   PRPP + Orotate => PPi + H+ + Orotidylic acid  (cytosol)
   Genes: WP_086211595.1

35. orotidine-5'-phosphate carboxy-lyase (UMP-forming), EC 4.1.1.23
   Orotidylic acid + H+ => UMP + CO2  (cytosol)
   Genes: WP_086214060.1

36. (S)-Dihydroorotate amidohydrolase, EC 3.5.2.3
   H2O + S-Dihydroorotate <=> N-Carbamoyl-L-aspartate + H+  (cytosol)
   Genes: WP_086212101.1 or WP_086214535.1

37. Cytidine-5'-monophosphate phosphohydrolase, EC 3.1.3.5, 3.1.3.91
   H2O + CMP => Phosphate + Cytidine  (cytosol)
   Genes: WP_086211415.1 or WP_086212801.1 or WP_086212285.1

38. 5-Methylcytosine aminohydrolase, EC 3.5.4.1
   5-Methylcytosine + H2O + H+ => Thymine + NH3  (cytosol)
   Genes: WP_086211192.1 or WP_086211755.1

39. P1,P4-bis(5'-uridyl)-tetraphosphate uridylohydrolase, EC 3.6.1.17
   UppppU + H2O => UTP + H+ + UMP  (cytosol)
   Genes: WP_086213370.1

40. hydrogen-carbonate:L-glutamine amido-ligase (ADP-forming, carbamate-phosphorylating), EC 6.3.5.5
   H2O + 2 ATP + L-Glutamine + H2CO3 => 2 ADP + Phosphate + L-Glutamate + 2 H+ + Carbamoylphosphate  (cytosol)
   Genes: WP_086211357.1 and WP_086211356.1

41. Carbamoyl-phosphate:L-aspartate carbamoyltransferase, EC 2.1.3.2
   L-Aspartate + Carbamoylphosphate => Phosphate + H+ + N-Carbamoyl-L-aspartate  (cytosol)
   Genes: WP_086212102.1

Genes: WP_086214121.1, WP_086179247.1, WP_086211415.1, WP_086212801.1, WP_086212285.1, WP_086214060.1, WP_086211192.1, WP_086211755.1, WP_086211595.1, WP_086212101.1, WP_086214535.1, WP_086212827.1, WP_086212651.1, WP_086213382.1, WP_086212102.1, WP_086213370.1, WP_065993652.1, WP_086211357.1, WP_086211356.1, WP_086212360.1, WP_086212667.1, WP_086212668.1, WP_086211941.1, WP_086213540.1, WP_086213552.1, WP_086212899.1, WP_086212338.1, WP_086212337.1, WP_086212339.1, WP_086212340.1

Subsystem: Pyrimidine metabolism